# Cardiolipin Biosynthesis CL(a-13:0/i-22:0/18:2(9Z,11Z)/i-19:0)[rac] (SMP0487412)

Organism: Homo sapiens
Category: Metabolite Pathway / Metabolic

## Reactions among these elements
1. Dihydroxyacetone phosphate + NADH => Glycerol 3-phosphate + NAD; enzyme: Glycerol-3-phosphate dehydrogenase [NAD(+)], cytoplasmic (GPD1)
2. Anteisotridecanoyl-CoA + Glycerol 3-phosphate => Coenzyme A + LysoPA(a-13:0/0:0); enzyme: Glycerol-3-phosphate acyltransferase (GPAM)
3. LysoPA(a-13:0/0:0) + Isodocosanoyl-CoA => PA(a-13:0/i-22:0) + Coenzyme A; enzyme: 1-Acyl-sn-glycerol-3-phosphate acyltransferase epsilon (AGPAT5)
4. Cytidine triphosphate + PA(a-13:0/i-22:0) => Pyrophosphate + CDP-DG(a-13:0/i-22:0); enzyme: Phosphatidate cytidylyltransferase 2 (CDS2)
5. CDP-DG(a-13:0/i-22:0) + Glycerol 3-phosphate => PGP(a-13:0/i-22:0) + Cytidine monophosphate; enzyme: CDP-diacylglycerol--glycerol-3-phosphate 3-phosphatidyltransferase, mitochondrial (PGS1)

## Proteins
Glycerol-3-phosphate dehydrogenase [NAD(+)], cytoplasmic (GPD1, P21695); 1-Acyl-sn-glycerol-3-phosphate acyltransferase epsilon (AGPAT5, Q9NUQ2); Phosphatidate cytidylyltransferase 2 (CDS2, O95674); CDP-diacylglycerol--glycerol-3-phosphate 3-phosphatidyltransferase, mitochondrial (PGS1, Q32NB8); Phosphatidylglycerophosphatase and protein-tyrosine phosphatase 1 (PTPMT1, Q8WUK0); Cardiolipin synthase (CRLS1, Q9UJA2); Glycerol-3-phosphate acyltransferase

## Genes in the diagram
GPAM

## Metabolites
Anteisotridecanoyl-CoA; CDP-DG(18:2(9Z,11Z)/i-19:0); CDP-DG(a-13:0/i-22:0); Coenzyme A; Cytidine monophosphate; Cytidine triphosphate; Dihydroxyacetone phosphate; Glycerol 3-phosphate; Hydrogen Ion; Isodocosanoyl-CoA; LysoPA(a-13:0/0:0); NAD; NADH; PA(a-13:0/i-22:0); PG(16:0/16:0); PGP(a-13:0/i-22:0); Phosphate; Pyrophosphate; Water

## Description
Cardiolipin (CL) is an important component of the inner mitochondrial membrane where it constitutes about 20% of the total lipid composition. It is essential for the optimal function of numerous enzymes that are involved in mitochondrial energy metabolism (Wikipedia). Cardiolipin biosynthesis occurs mainly in the mitochondria, but there also exists an alternative synthesis route for CDP-diacylglycerol that takes place in the endoplasmic reticulum. This second route may supplement this pathway. All membrane-localized enzymes are coloured dark green in the image. First, dihydroxyacetone phosphate (or glycerone phosphate) from glycolysis is used by the cytosolic enzyme glycerol-3-phosphate dehydrogenase [NAD(+)] to synthesize sn-glycerol 3-phosphate. Second, the mitochondrial outer membrane enzyme glycerol-3-phosphate acyltransferase esterifies an acyl-group to the sn-1 position of sn-glycerol 3-phosphate to form 1-acyl-sn-glycerol 3-phosphate (lysophosphatidic acid or LPA). Third, the enzyme 1-acyl-sn-glycerol-3-phosphate acyltransferase converts LPA into phosphatidic acid (PA or 1,2-diacyl-sn-glycerol 3-phosphate) by esterifying an acyl-group to the sn-2 position of the glycerol backbone. PA is then transferred to the inner mitochondrial membrane to continue cardiolipin synthesis. Fourth, magnesium-dependent phosphatidate cytidylyltransferase catalyzes the conversion of PA into CDP-diacylglycerol. Fifth, CDP-diacylglycerol--glycerol-3-phosphate 3-phosphatidyltransferase synthesizes phosphatidylglycerophosphate (PGP). Sixth, phosphatidylglycerophosphatase and protein-tyrosine phosphatase dephosphorylates PGP to form phosphatidylglycerol (PG). Last, cardiolipin synthase catalyzes the synthesis of cardiolipin by transferring a phosphatidyl group from a second CDP-diacylglycerol to PG. It requires a divalent metal cation cofactor.

## References
PMID 16678169, PMID 21173190, PMID 22409430, PMID 18238778, PMID 24549054, PMID 7772607, PMID 14702039, PMID 17974005